One subsystem of AGORA2 Campylobacter coli 202 04, a genome-scale metabolic model of Campylobacter coli 202 04, version 2.01: 25 reactions and 28 genes.

- CMP + 2 proton + Plasmenylethanolamine ⇌ 1-Alkenyl-2-acylglycerol + CDP-ethanolamine(1-) in the cytosol. R07384, encoded by mraY or CCO69_RS02345. MetaNetX MNXR17268.
- Ethanolamine → Acetaldehyde + Ammonium in the cytosol. Ethanolamine ammonia-lyase (EC 4.3.1.7), encoded by purB or CCO69_RS08210 or WP_002779069.1 or CCO69_RS00415 or purB. Rhea 15316; KEGG R00749; MetaNetX MNXR97968.
- Acetyl-CoA + D-Glucosamine 1-phosphate → N-Acetyl-D-glucosamine 1-phosphate + Coenzyme A + proton in the cytosol. glucosamine-1-phosphate N-acetyltransferase (EC 2.3.1.157), encoded by 887299.3.980_5_4.peg. MetaNetX MNXR2417.
- ATP + Ammonium + Undecaprenyl-diphospho-N-acetylmuramoyl-(N-acetylglucosamine)-L-alanyl-D-glutamyl-L-lysyl-D-alanyl-D-alanine → ADP + proton + hydrogenphosphate + Undecaprenyl-diphospho-N-acetylmuramoyl-(N-acetylglucosamine)-L-alanyl-D-glutaminyl-L-lysyl-D-alanyl-D-alanine in the cytosol. glutamine synthetase (uaaAgld) (EC 6.3.1.2), encoded by CCO69_RS05880. MetaNetX MNXR83019.
- Glycerol 3-phosphate + fa6coa,Iso-C16:0 CoA Isohexadecanoyl-CoA ⇌ 1-hexadecanoyl-sn-glycerol 3-phosphate + Coenzyme A in the cytosol. Hexadecanoyl(palmitoyl)-glycerol-3-phosphate O-acyltransferase, encoded by plsY or (CCO69_RS06695 and CCO69_RS06555). MetaNetX MNXR80496.
- D-Glucosamine 1-phosphate ⇌ D-Glucosamine 6-phosphate in the cytosol. phosphoglucosamine mutase (EC 5.4.2.10), encoded by 887299.3.386_3.peg or 887299.3.66_3.peg. MetaNetX MNXR4183.
- Glycerol 3-phosphate + Stearoyl-CoA (n-C18:0CoA) → 1-octadecanoyl-sn-glycerol 3-phosphate + Coenzyme A in the cytosol. Stearoyl-glycerol-3-phosphate O-acyltransferase, encoded by plsY or (CCO69_RS06695 and CCO69_RS06555). MetaNetX MNXR92341.
- Glycerol 3-phosphate + Tetradecanoyl-CoA (n-C14:0CoA) ⇌ 1-tetradecanoyl-sn-glycerol 3-phosphate + Coenzyme A in the cytosol. Tetradecanoyl-CoA(myristoyl)-glycerol-3-phosphate O-acyltransferase, encoded by plsY or (CCO69_RS06695 and CCO69_RS06555). MetaNetX MNXR28660.
- dTDP-4-dehydro-6-deoxy-alpha-D-glucose(2-) → dTDP-4-dehydro-6-deoxy-L-mannose(2-) in the cytosol. DTDP-4-Dehydrorhamnose 3, 5-Epimerase (EC 5.1.3.13), no gene assigned. MetaNetX MNXR74752.
- proton + Nicotinamide adenine dinucleotide phosphate - reduced + UDP-N-acetyl-3-O-(1-carboxyvinyl)-D-glucosamine → Nicotinamide adenine dinucleotide phosphate + UDP-N-acetylmuramate in the cytosol. UDP-N-acetylenolpyruvoylglucosamine reductase (EC 1.1.1.158), encoded by FOC43_RS07065 or CCO69_RS03250. MetaNetX MNXR55988.
- L-alanine + ATP + UDP-N-acetylmuramate → ADP + proton + hydrogenphosphate + UDP-N-acetylmuramoyl-L-alanine in the cytosol. UDP-N-acetylmuramoyl-L-alanine synthetase (EC 6.3.2.8), encoded by CCO69_RS01040. MetaNetX MNXR55986.
- ATP + D-Glutamate + UDP-N-acetylmuramoyl-L-alanine → ADP + proton + hydrogenphosphate + UDP-N-acetylmuramoyl-L-alanyl-D-glutamate in the cytosol. UDP-N-acetylmuramoyl-L-alanyl-D-glutamate synthetase (EC 6.3.2.9), encoded by CCO69_RS02340 or WP_002778428.1. MetaNetX MNXR5205.
- ATP + L-lysine + UDP-N-acetylmuramoyl-L-alanyl-D-glutamate ⇌ ADP + proton + hydrogenphosphate + UDP-N-acetylmuramoyl-L-alanyl-alpha-D-glutamyl-L-lysine in the cytosol. UDP-N-acetylmuramoyl-L-alanyl-D-glutamate:L-lysine ligase, encoded by FOC43_RS01605 or CCO69_RS01710.
- meso-2,6-Diaminoheptanedioate + ATP + UDP-N-acetylmuramoyl-L-alanyl-D-glutamate → ADP + proton + hydrogenphosphate + UDP-N-acetylmuramoyl-L-alanyl-D-gamma-glutamyl-meso-2,6-diaminopimelate in the cytosol. UDP-N-acetylmuramoyl-L-alanyl-D-glutamyl-meso-2,6-diaminopimelate synthetase (EC 6.3.2.13), encoded by CCO69_RS04500 or WP_002822762.1. MetaNetX MNXR5186.
- D-Alanyl-D-alanine + ATP + UDP-N-acetylmuramoyl-L-alanyl-D-gamma-glutamyl-meso-2,6-diaminopimelate → ADP + proton + hydrogenphosphate + UDP-N-acetylmuramoyl-L-alanyl-D-glutamyl-meso-2,6-diaminopimeloyl-D-alanyl-D-alanine in the cytosol. UDP-N-acetylmuramoyl-L-alanyl-D-glutamyl-meso-2,6-diaminopimeloyl-D-alanyl-D-alanine synthetase (EC 6.3.2.15), no gene assigned. MetaNetX MNXR5251.
- Undecaprenyl phosphate + UDP-N-acetylmuramoyl-L-alanyl-D-glutamyl-meso-2,6-diaminopimeloyl-D-alanyl-D-alanine → Undecaprenyl-diphospho-N-acetylmuramoyl-L-alanyl-D-glutamyl-meso-2,6-diaminopimeloyl-D-alanyl-D-alanine + UMP in the cytosol. phospho-N-acetylmuramoyl-pentapeptide-transferase (meso-2,6-diaminopimelate) (EC 2.7.8.13), encoded by mraY or CCO69_RS02345. MetaNetX MNXR4101.
- UDP-N-acetyl-alpha-D-glucosamine(2-) + Undecaprenyl-diphospho-N-acetylmuramoyl-L-alanyl-D-glutamyl-meso-2,6-diaminopimeloyl-D-alanyl-D-alanine → proton + Undecaprenyl-diphospho-N-acetylmuramoyl-(N-acetylglucosamine)-L-ala-D-glu-meso-2,6-diaminopimeloyl-D-ala-D-ala + UDP in the cytosol. UDP-N-acetylglucosamine-N-acetylmuramyl-(pentapeptide)pyrophosphoryl-undecaprenol N-acetylglucosamine transferase (EC 2.4.1.227), encoded by CCO69_RS02835 or murG. MetaNetX MNXR55985.
- ATP + Ammonium + Undecaprenyl-diphospho-N-acetylmuramoyl-(N-acetylglucosamine)-L-ala-D-glu-meso-2,6-diaminopimeloyl-D-ala-D-ala → ADP + proton + hydrogenphosphate + Undecaprenyl-diphospho-N-acetylmuramoyl-(N-acetylglucosamine)-L-alanyl-D-glutaminyl-meso-2,6-diaminopimeloyl-D-alanyl-D-alanine in the cytosol. glutamine synthetase (uaagmda) (EC 6.3.1.2), encoded by CCO69_RS05880. MetaNetX MNXR83021.
- Peptidoglycan polymer (n-1 subunits) + proton + Undecaprenyl-diphospho-N-acetylmuramoyl-(N-acetylglucosamine)-L-ala-D-glu-meso-2,6-diaminopimeloyl-D-ala-D-ala → Peptidoglycan polymer (n subunits) + Carbon dioxide + Undecaprenyl diphosphate in the cytosol. Peptidoglycan subunit synthesis, encoded by CCO69_RS05120. MetaNetX MNXR67415.
- Water + Undecaprenyl diphosphate → proton + hydrogenphosphate + Undecaprenyl phosphate in the cytosol. undecaprenyl-diphosphatase (EC 3.6.1.27), encoded by CCO69_RS04785. MetaNetX MNXR55989.
- UDP-N-acetylmuramoyl-L-alanyl-gamma-D-glutamyl-L-lysyl-D-alanyl-D-alanine + Undecaprenyl phosphate → Undecaprenyl-diphospho-N-acetylmuramoyl-L-alanyl-gamma-D-glutamyl-L-lysyl-D-alanyl-D-alanine + UMP in the cytosol. phospho-N-acetylmuramoyl-pentapeptide-transferase (gamma-glutamate) (EC 2.7.8.13), encoded by CCO69_RS02345 or mraY. MetaNetX MNXR55822.
- Undecaprenyl-diphospho-N-acetylmuramoyl-L-alanyl-gamma-D-glutamyl-L-lysyl-D-alanyl-D-alanine + UDP-N-acetyl-alpha-D-glucosamine(2-) → proton + Undecaprenyl-diphospho-N-acetylmuramoyl-(N-acetylglucosamine)-L-alanyl-gamma-D-glutamyl-L-lysyl-D-alanyl-D-alanine + UDP in the cytosol. UDP-N-acetylglucosamine-N-acetylmuramyl-(pentapeptide)pyrophosphoryl-undecaprenol N-acetylglucosamine transferase (EC 2.4.1.227), encoded by CCO69_RS02835 or murG. MetaNetX MNXR55984.
- ATP + Ammonium + Undecaprenyl-diphospho-N-acetylmuramoyl-(N-acetylglucosamine)-L-alanyl-gamma-D-glutamyl-L-lysyl-D-alanyl-D-alanine → ADP + proton + hydrogenphosphate + Undecaprenyl-diphospho-N-acetylmuramoyl-(N-acetylglucosamine)-L-alanyl-D-isoglutaminyl-L-lysyl-D-alanyl-D-alanine in the cytosol. glutamine synthetase (uaaGgla) (EC 6.3.1.2), encoded by CCO69_RS05880. MetaNetX MNXR83020.
- Farnesyl diphosphate + 8 Isopentenyl diphosphate → 8 Diphosphate + Undecaprenyl diphosphate in the cytosol. Undecaprenyl diphosphate synthase (EC 2.5.1.31), encoded by CCO69_RS03790. MetaNetX MNXR55990.
- 2-Octaprenyl-6-methoxy-1,4-benzoquinone + S-Adenosyl-L-methionine → 2-Octaprenyl-3-methyl-6-methoxy-1,4-benzoquinone + S-Adenosyl-L-homocysteine + proton in the cytosol. URFGTT (EC 2.1.1.-), encoded by 887299.3.423_13.peg. MetaNetX MNXR56039.

Genes: FOC43_RS01605, CCO69_RS01710, mraY, CCO69_RS02345, purB, CCO69_RS08210, WP_002779069.1, CCO69_RS00415, 887299.3.980_5_4.peg, CCO69_RS05880, plsY, CCO69_RS06695, CCO69_RS06555, CCO69_RS05120, 887299.3.386_3.peg, 887299.3.66_3.peg, CCO69_RS04500, WP_002822762.1, CCO69_RS02835, murG, CCO69_RS02340, WP_002778428.1, CCO69_RS01040, FOC43_RS07065, CCO69_RS03250, CCO69_RS04785, CCO69_RS03790, 887299.3.423_13.peg

Subsystem: Cell wall biosynthesis